One subsystem of AGORA2 Mycobacterium abscessus M115, a genome-scale metabolic model of Mycobacterium abscessus M115, version 2.01: 5 reactions and 13 genes.
Reactions are grouped by the subsystem they have in other AGORA2 strains.

1. Aminobutyraldehyde Dehydrogenase, EC 1.2.1.-, 1.2.1.19, 1.2.1.3
   4-Aminobutanal + Water + Nicotinamide adenine dinucleotide -> 4-Aminobutanoate + 2 proton + Nicotinamide adenine dinucleotide - reduced  (cytoplasm)
   Genes: UUM_RS0100840 or UUM_RS0110340 or UUM_RS0107250 or UUM_RS0100540 or UUM_RS0106665 or UUM_RS0100245 or UUM_RS0109775 or UUM_RS0102600 or UUM_RS0120795 or UUM_RS0106635 or UUM_RS0102265

2. 4-Aminobutyraldehyde:nad[c]+ oxidoreductase, EC 1.2.1.3
   4-Aminobutanal + Water + Nicotinamide adenine dinucleotide phosphate <-> 4-Aminobutanoate + 2 proton + Nicotinamide adenine dinucleotide phosphate - reduced  (cytoplasm)
   Genes: UUM_RS0100840 or UUM_RS0110340 or UUM_RS0107250 or UUM_RS0100540 or UUM_RS0109775 or UUM_RS0102600 or UUM_RS0106665 or UUM_RS0100245 or UUM_RS0120795

3. Aspartate 1-Decarboxylase, EC 4.1.1.11, 4.1.1.15
   L-aspartate + proton -> beta-alanine + Carbon dioxide  (cytoplasm)
   Genes: 1162287.3.4773.peg

4. B-alanine-pyruvate aminotransferase, EC 2.6.1.18
   beta-alanine + Pyruvate <-> L-alanine + 3-oxopropanoate  (cytoplasm)
   Genes: UUM_RS0113420

5. Beta-Aminopropion Aldehyde:NAD+ Oxidoreductase
   beta-Aminopropion aldehyde + Water + Nicotinamide adenine dinucleotide -> beta-alanine + 2 proton + Nicotinamide adenine dinucleotide - reduced  (cytoplasm)
   Genes: UUM_RS0100540 or UUM_RS0107250 or UUM_RS0110340 or UUM_RS0100840 or UUM_RS0120795 or UUM_RS0102600 or UUM_RS0109775 or UUM_RS0100245 or UUM_RS0106665

Genes: UUM_RS0100840, UUM_RS0110340, UUM_RS0107250, UUM_RS0100540, UUM_RS0106665, UUM_RS0100245, UUM_RS0109775, UUM_RS0102600, UUM_RS0120795, UUM_RS0106635, UUM_RS0102265, UUM_RS0113420, 1162287.3.4773.peg

Subsystem: Beta-alanine metabolism